P3_C11 (Mvgnu/glyclact): Oxidative Phosphorylation
Organism: an organism or community that the file does not name
29 reactions and 39 genes.
The model file names no subsystems; reactions are grouped by the subsystem or pathway that their identifiers have in BiGG, VMH, KEGG or MetaCyc, so a group may be only a fragment of its pathway.

reaction | equation | compartment | EC | gene rule | PMID
Calcium transport via ABC system | ATP [cytosol] + Calcium [extracellular space] + H2O [cytosol] => ADP [cytosol] + Calcium [cytosol] + H+ [cytosol] + Phosphate [cytosol] | several | 3.6.3.8 | - | -
Ubiquinol   cytochrome c reductase | 2 Ferricytochrome c C42H52FeN8O6S2 [cytosol] + 2 H+ [cytosol] + Ubiquinol-8 [cytosol] => 2 Ferrocytochrome c C42H53FeN8O6S2 [cytosol] + 2 H+ [periplasm] + Ubiquinone-8 [cytosol] | several | - | FEBAMMCA_02559 and FEBAMMCA_02560 | -
Cytochrome oxidase bd (ubiquinol-8: 2 protons) | 2 H+ [cytosol] + 0.5 O2 [cytosol] + Ubiquinol-8 [cytosol] => H2O [cytosol] + 2 H+ [extracellular space] + Ubiquinone-8 [cytosol] | several | - | (FEBAMMCA_00034 and FEBAMMCA_00035 and FEBAMMCA_02572) or (FEBAMMCA_00034 and FEBAMMCA_00035 and FEBAMMCA_02484 and FEBAMMCA_02485) | -
Cytochrome oxidase bd (ubiquinol-8: 2 protons) (periplasm) | 2 H+ [cytosol] + 0.5 O2 [cytosol] + Ubiquinol-8 [cytosol] => H2O [cytosol] + 2 H+ [periplasm] + Ubiquinone-8 [cytosol] | several | - | FEBAMMCA_02572 or (FEBAMMCA_02484 and FEBAMMCA_02485) or (FEBAMMCA_02571 and FEBAMMCA_02572) | -
Cytochrome oxidase bo3 (ubiquinol-8: 4 protons) (periplasm) | 4 H+ [cytosol] + 0.5 O2 [cytosol] + Ubiquinol-8 [cytosol] => H2O [cytosol] + 4 H+ [periplasm] + Ubiquinone-8 [cytosol] | several | - | (FEBAMMCA_00033 and FEBAMMCA_00035 and FEBAMMCA_00036) or (FEBAMMCA_00034 and FEBAMMCA_00035 and FEBAMMCA_00036) | -
Glycerol-3-phosphate dehydrogenase (ubiquinone-8) | Glycerol 3-phosphate + Ubiquinone-8 => Dihydroxyacetone phosphate + Ubiquinol-8 | cytosol | - | FEBAMMCA_02101 | -
Glucose dehydrogenase (ubiquinone-8 as acceptor) (periplasm) | D-Glucose [periplasm] + H2O [periplasm] + Ubiquinone-8 [cytosol] => D-Gluconate [periplasm] + H+ [periplasm] + Ubiquinol-8 [cytosol] | several | - | FEBAMMCA_01784 or FEBAMMCA_02500 | -
Hydrogenase (ubiquinone-8: 2 protons) (periplasm) | Hydrogen [cytosol] + 2 H+ [cytosol] + Ubiquinone-8 [cytosol] => 2 H+ [periplasm] + Ubiquinol-8 [cytosol] | several | - | FEBAMMCA_02477 | -
D-lactate dehydrogenase | D-Lactate + Ubiquinone-8 => Pyruvate + Ubiquinol-8 | cytosol | - | FEBAMMCA_01129 or FEBAMMCA_02760 | -
L-Lactate dehydrogenase (ubiquinone) | L-Lactate + Ubiquinone-8 => Pyruvate + Ubiquinol-8 | cytosol | 1.1.2.3 | FEBAMMCA_01347 | -
NADH dehydrogenase (ubiquinone-8 ) | H+ + NADH + Ubiquinone-8 => NAD+ + Ubiquinol-8 | cytosol | - | FEBAMMCA_00161 or FEBAMMCA_00688 or FEBAMMCA_00849 or FEBAMMCA_01442 | -
NADPH Quinone Reductase (Ubiquinone-8) | H+ + NADPH + Ubiquinone-8 => NADP+ + Ubiquinol-8 | cytosol | - | FEBAMMCA_00660 or FEBAMMCA_00849 or FEBAMMCA_02954 | -
NAD transhydrogenase | NAD+ + NADPH => NADH + NADP+ | cytosol | 1.6.1.1, 1.6.1.2, 1.6.1.3 | FEBAMMCA_02449 or (FEBAMMCA_02449 and FEBAMMCA_02450 and FEBAMMCA_02451) | -
Nitrite Reductase (NADH) | 5 H+ + 3 NADH + Nitrite => 2 H2O + 3 NAD+ + Ammonium | cytosol | 1.7.1.15, 1.7.1.4 | FEBAMMCA_00678 | -
Polyphosphate kinase | ATP + Phosphate => ADP + Diphosphate | cytosol | - | FEBAMMCA_00012 or FEBAMMCA_01651 | -
Polyphosphate kinase | ATP + Diphosphate => ADP + Inorganic triphosphate | cytosol | - | FEBAMMCA_00012 or FEBAMMCA_01651 | -
Quinol monooxygenase (Ubiquinol-8) | 2 O2 + Ubiquinol-8 => 2 H+ + 2 Superoxide anion + Ubiquinone-8 | cytosol | - | - | -
Succinate dehyrdogenase | FADH2 + Ubiquinone-8 => FAD + Ubiquinol-8 | cytosol | - | FEBAMMCA_00539 and FEBAMMCA_00540 and FEBAMMCA_00541 | -
NAD(P) transhydrogenase (periplasm) | 2 H+ [periplasm] + NADH [cytosol] + NADP+ [cytosol] => 2 H+ [cytosol] + NAD+ [cytosol] + NADPH [cytosol] | several | 1.6.1.1 | FEBAMMCA_02449 | -
Thioredoxin reductase (NADPH) | H+ + NADPH + Oxidized thioredoxin => NADP+ + Reduced thioredoxin | cytosol | 1.6.4.5, 1.8.1.9 | FEBAMMCA_00577 or FEBAMMCA_01244 or FEBAMMCA_02854 or (FEBAMMCA_00571 and FEBAMMCA_02854) or (FEBAMMCA_02238 and FEBAMMCA_02854) | -
Cytochrome oxidase bd (menaquinol-8: 2 protons) (periplasm) | 2 H+ [cytosol] + Menaquinol 8 [cytosol] + 0.5 O2 [cytosol] => H2O [cytosol] + 2 H+ [periplasm] + Menaquinone 8 [cytosol] | several | - | FEBAMMCA_02572 or (FEBAMMCA_02571 and FEBAMMCA_02572) or (FEBAMMCA_02573 and FEBAMMCA_02574) | -
Glycerol-3-phosphate dehydrogenase (menaquinone-8) | Glycerol 3-phosphate + Menaquinone 8 => Dihydroxyacetone phosphate + Menaquinol 8 | cytosol | - | FEBAMMCA_02101 | -
Trithionate Reductase | Menaquinol 8 [cytosol] + Trithionate [periplasm] => 4 H+ [cytosol] + Menaquinone 8 [cytosol] + Sulfite [periplasm] + Thiosulfate [periplasm] | several | - | - | -
L-Lactate dehydrogenase (menaquinone) | L-Lactate + Menaquinone 8 => Menaquinol 8 + Pyruvate | cytosol | 1.1.2.3 | FEBAMMCA_01347 | -
NADH dehydrogenase (menaquinone-8 & 0 protons) | H+ + Menaquinone 8 + NADH => Menaquinol 8 + NAD+ | cytosol | - | FEBAMMCA_00161 or FEBAMMCA_00688 | -
NADPH Quinone Reductase (Menaquinone-8) | H+ + Menaquinone 8 + NADPH => Menaquinol 8 + NADP+ | cytosol | - | FEBAMMCA_00660 | -
NADH dehydrogenase (demethylmenaquinone-8 & 0 protons) | 2-Demethylmenaquinone 8 + H+ + NADH => 2-Demethylmenaquinol 8 + NAD+ | cytosol | - | FEBAMMCA_00161 or FEBAMMCA_00688 | -
Tetrathionate Dehydrogenase Demethylmenaquinol 8 periplasm | 2-Demethylmenaquinol 8 [cytosol] + Tetrathionate [periplasm] => 2-Demethylmenaquinone 8 [cytosol] + 2 H+ [periplasm] + 2 Thiosulfate [periplasm] | several | - | - | -
NADPH Quinone Reductase (2-Demethylmenaquinone-8) | 2-Demethylmenaquinone 8 + H+ + NADPH => 2-Demethylmenaquinol 8 + NADP+ | cytosol | - | FEBAMMCA_00660 | -